Glycine, serine and threonine metabolism in an organism or community that the file does not name
Subsystem of SRR9220659.asm1 (Gibbons-Lab/2021_microbiome_course_data), a genome-scale metabolic model of an organism or community that the file does not name. It holds 8 reactions and 14 genes.
The model file names no subsystems; reactions are grouped by the subsystem or pathway that their identifiers have in BiGG, VMH, KEGG or MetaCyc, so a group may be only a fragment of its pathway.

1. CHOLD3
   Choline + NADP+ => Betaine aldehyde + H+ + NADPH  (cytosol)
   Genes: k141_16_20 or k141_78_45

2. BEF
   Betaine aldehyde + FAD + H2O => FADH2 + Glycine betaine + H+  (cytosol)
   Genes: k141_87_197

3. Betaine-aldehyde dehydrogenase (BETALDHx), EC 1.2.1.8
   Betaine aldehyde + H2O + NAD+ => Glycine betaine + 2 H+ + NADH  (cytosol)
   Genes: k141_115_22 or k141_87_196

4. DABAAT, EC 2.6.1.76
   L-2,4-Diaminobutanoate + 2-Oxoglutarate + H+ => L-Aspartate 4-semialdehyde + L-Glutamate  (cytosol)
   Genes: k141_111_62

5. Glycine-cleavage complex (GCCa), EC 1.4.4.2
   Glycine + H+ + Lipoylprotein S2X => S Aminomethyldihydrolipoylprotein CH6NS2X + CO2  (cytosol)
   Genes: k141_172_83 or (k141_172_81 and k141_172_83) or (k141_172_82 and k141_172_83) or (k141_172_82 and k141_172_83 and k141_50_279)

6. 2-Oxobutanoate dehydrogenase, cytosolic (OBDHc)
   2-Oxobutanoate + CoA + NAD+ => CO2 + NADH + Propanoyl-CoA  (cytosol)
   Genes: (k141_50_278 and k141_50_279) or (k141_50_278 and k141_87_203)

7. Serine racemase (SERR), EC 5.1.1.10, 5.1.1.18
   L-Serine <=> D-Serine  (cytosol)
   Genes: k141_133_47

8. L-serine ammonia-lyase (SER_AL), EC 4.3.1.15, 4.3.1.17, 4.3.1.19
   L-Serine => H+ + Ammonia + Pyruvate  (cytosol)
   Genes: k141_63_72

Genes: k141_87_197, k141_115_22, k141_87_196, k141_16_20, k141_78_45, k141_111_62, k141_172_83, k141_172_81, k141_172_82, k141_50_279, k141_50_278, k141_87_203, k141_133_47, k141_63_72